Histidine metabolism - Bacillus cereus ATCC 14579
KEGG pathway bce00340
Organism: Bacillus cereus ATCC 14579 (Prokaryotes > Bacteria > Bacilli > Bacillus)
Projected from a reference pathway through KEGG orthologs, so not all of it need apply to this organism.
Class: Metabolism > Amino acid metabolism

## Histidine biosynthesis, PRPP => histidine (module M00026, complete in this genome)
(1) 5-Phospho-alpha-D-ribose 1-diphosphate <=> 1-(5-Phospho-D-ribosyl)-ATP. 1-(5-Phospho-D-ribosyl)-ATP + Diphosphate <=> ATP + 5-Phospho-alpha-D-ribose 1-diphosphate (R01071, EC 2.4.2.17). Catalysed by ATP phosphoribosyltransferase: BC1405; ATP phosphoribosyltransferase regulatory subunit: BC1404.
(2) 1-(5-Phospho-D-ribosyl)-ATP => Phosphoribosyl-AMP. 1-(5-Phospho-D-ribosyl)-ATP + H2O <=> Phosphoribosyl-AMP + Diphosphate (R04035, EC 3.6.1.31). Catalysed by phosphoribosyl-ATP pyrophosphohydrolase: BC1412.
(3) Phosphoribosyl-AMP => 5-(5-Phospho-D-ribosylaminoformimino)-1-(5-phosphoribosyl)-imidazole-4-carboxamide. Phosphoribosyl-AMP + H2O <=> 5-(5-Phospho-D-ribosylaminoformimino)-1-(5-phosphoribosyl)-imidazole-4-carboxamide (R04037, EC 3.5.4.19). Catalysed by phosphoribosyl-AMP cyclohydrolase: BC1411.
(4) 5-(5-Phospho-D-ribosylaminoformimino)-1-(5-phosphoribosyl)-imidazole-4-carboxamide <=> N-(5'-Phospho-D-1'-ribulosylformimino)-5-amino-1-(5''-phospho-D-ribosyl)-4-imidazolecarboxamide (R04640, EC 5.3.1.16). Catalysed by phosphoribosylformimino-5-aminoimidazole carboxamide ribotide isomerase: BC1409.
(5) N-(5'-Phospho-D-1'-ribulosylformimino)-5-amino-1-(5''-phospho-D-ribosyl)-4-imidazolecarboxamide => D-erythro-1-(Imidazol-4-yl)glycerol 3-phosphate. N-(5'-Phospho-D-1'-ribulosylformimino)-5-amino-1-(5''-phospho-D-ribosyl)-4-imidazolecarboxamide + L-Glutamine <=> D-erythro-1-(Imidazol-4-yl)glycerol 3-phosphate + 1-(5'-Phosphoribosyl)-5-amino-4-imidazolecarboxamide + L-Glutamate (R04558, EC 4.3.2.10). Catalysed by imidazole glycerol-phosphate synthase subunit HisF: BC1410; imidazole glycerol-phosphate synthase subunit HisH: BC1408.
(6) D-erythro-1-(Imidazol-4-yl)glycerol 3-phosphate => 3-(Imidazol-4-yl)-2-oxopropyl phosphate. D-erythro-1-(Imidazol-4-yl)glycerol 3-phosphate <=> 3-(Imidazol-4-yl)-2-oxopropyl phosphate + H2O (R03457, EC 4.2.1.19). Catalysed by imidazoleglycerol-phosphate dehydratase: BC1407.
(7) 3-(Imidazol-4-yl)-2-oxopropyl phosphate <=> L-Histidinol phosphate. L-Histidinol phosphate + 2-Oxoglutarate <=> 3-(Imidazol-4-yl)-2-oxopropyl phosphate + L-Glutamate (R03243, EC 2.6.1.9). Catalysed by histidinol-phosphate aminotransferase: BC1518, BC2940.
(8) L-Histidinol phosphate => L-Histidinol. L-Histidinol phosphate + H2O <=> L-Histidinol + Orthophosphate (R03013, EC 3.1.3.15). Catalysed by histidinol-phosphatase (PHP family): BC1413.
(9) L-Histidinol => L-Histidinal. L-Histidinol + NAD+ <=> L-Histidinal + NADH + H+ (R03012, EC 1.1.1.23). Catalysed by histidinol dehydrogenase: BC1406.
(10) L-Histidinal => L-Histidine. L-Histidinal + H2O + NAD+ <=> L-Histidine + NADH + H+ (R01163, EC 1.1.1.23). Catalysed by histidinol dehydrogenase: BC1406.

## Histidine degradation, histidine => N-formiminoglutamate => glutamate (module M00045, partly present)
(1) L-Histidine => Urocanate. L-Histidine <=> Urocanate + Ammonia (R01168, EC 4.3.1.3). Catalysed by histidine ammonia-lyase: BC3652.
(2) Urocanate => 4-Imidazolone-5-propanoate. 4-Imidazolone-5-propanoate <=> Urocanate + H2O (R02914, EC 4.2.1.49). Catalysed by urocanate hydratase: BC3651.
(3) 4-Imidazolone-5-propanoate => N-Formimino-L-glutamate. 4-Imidazolone-5-propanoate + H2O <=> N-Formimino-L-glutamate (R02288, EC 3.5.2.7). Catalysed by imidazolonepropionase: BC3650.
(4) N-Formimino-L-glutamate => N-Formyl-L-glutamate. Reaction R02286. No gene is listed for this step.
(5) N-Formyl-L-glutamate => L-Glutamate. Reaction R00525. No gene is listed for this step.

## Further reactions
- Imidazole-4-acetaldehyde => Imidazole-4-acetate. Imidazole-4-acetaldehyde + NAD+ + H2O <=> Imidazole-4-acetate + NADH + H+ (R04065, EC 1.2.1.3). Catalysed by aldehyde dehydrogenase (NAD+): BC1285, BC2832, BC3555.

## Compounds on the reference map, across all species
L-Glutamate; 2-Oxoglutarate; L-Aspartate; 5-Phospho-alpha-D-ribose 1-diphosphate; L-Histidine; Carnosine; Histamine; N-Formimino-L-glutamate; Urocanate; L-Histidinol; N-Formyl-L-aspartate; N-Formyl-L-glutamate; L-Histidinol phosphate; N(pi)-Methyl-L-histidine; beta-Alanyl-N(pi)-methyl-L-histidine; 3-(Imidazol-4-yl)-2-oxopropyl phosphate; L-Histidinal; 1-(5-Phospho-D-ribosyl)-ATP; Phosphoribosyl-AMP; Imidazole-4-acetate; Imidazol-5-yl-pyruvate; N-Formimino-L-aspartate; 4-Imidazolone-5-propanoate; 1-(5-Phosphoribosyl)imidazole-4-acetate; D-erythro-1-(Imidazol-4-yl)glycerol 3-phosphate; 1-(5'-Phosphoribosyl)-5-amino-4-imidazolecarboxamide; 5-(5-Phospho-D-ribosylaminoformimino)-1-(5-phosphoribosyl)-imidazole-4-carboxamide; N-(5'-Phospho-D-1'-ribulosylformimino)-5-amino-1-(5''-phospho-D-ribosyl)-4-imidazolecarboxamide; N-Methylhistamine; Imidazole-4-acetaldehyde; (1-Ribosylimidazole)-4-acetate; 4-Imidazolone-5-acetate; 4-(beta-Acetylaminoethyl)imidazole; Hydantoin-5-propionate; Imidazole lactate; Ergothioneine; Thiourocanic acid; 4-Oxoglutaramate; Hercynine; Methylimidazole acetaldehyde; Methylimidazoleacetic acid; N-Carbamyl-L-glutamate; Isoglutamine; Formylisoglutamine; Dihydrourocanate; S-(Hercyn-2-yl)-L-cysteine S-oxide; gamma-L-Glutamyl-S-(hercyn-2-yl)-L-cysteine S-oxide

## Modules complete in this genome
- Histidine biosynthesis, PRPP => histidine (M00026)

## Related pathways
- Pentose phosphate pathway; Purine metabolism; Alanine, aspartate and glutamate metabolism
